Other Amino Acid Metabolism in an organism or community that the file does not name
Subsystem of SRR9206066.asm1 (Gibbons-Lab/2021_microbiome_course_data), a genome-scale metabolic model of an organism or community that the file does not name. It holds 3 reactions and 2 genes.
The model file names no subsystems; reactions are grouped by the subsystem or pathway that their identifiers have in BiGG, VMH, KEGG or MetaCyc, so a group may be only a fragment of its pathway.

- Acetamide + H2O -> Acetate + Ammonium in the cytosol. Amidase (EC 3.5.1.4), encoded by k141_22_222. Rhea 45048, 45049; KEGG R00321; MetaNetX MNXR95815.
- Choline + NAD+ -> Betaine aldehyde + H+ + NADH in the cytosol. Choline dehydrogenase (EC 1.1.1.1), encoded by k141_51_91. Rhea 33051, 33052; KEGG R08557; MetaNetX MNXR96697.
- H+ + Ammonium hydroxide <-> H2O + Ammonium in the cytosol. NH4OH dissociation, no gene assigned. MetaNetX MNXR101949.

Genes: k141_22_222, k141_51_91